De Novo Triacylglycerol Biosynthesis TG(20:0/22:5(4Z,7Z,10Z,13Z,16Z)/14:1(9Z)) (PW170884)

Organism: Rattus norvegicus
Category: Metabolic
Propagated by homology from PW020195

Description:
A triglyceride (TG, triacylglycerol, TAG, or triacylglyceride) is an ester derived from glycerol and three fatty acids. Triglycerides are the main constituents of body fat in humans and other animals, as well as vegetable fat. They are also present in the blood to enable the bidirectional transference of adipose fat and blood glucose from the liver, and are a major component of human skin oils. (Wikipedia) De novo biosynthesis of triglycerides is also known as the phosphatidic acid pathway, and it is mainly associated with the liver and adipose tissue. All membrane-localized enzymes are coloured dark green in the image. First, dihydroxyacetone phosphate (or glycerone phosphate) from glycolysis is used by the cytosolic enzyme glycerol-3-phosphate dehydrogenase [NAD(+)] to synthesize sn-glycerol 3-phosphate. Second, the mitochondrial outer membrane enzyme glycerol-3-phosphate acyltransferase esterifies an acyl-group to the sn-1 position of sn-glycerol 3-phosphate to form 1-acyl-sn-glycerol 3-phosphate (lysophosphatidic acid or LPA). The next three steps are localized to the endoplasmic reticulum membrane. The enzyme 1-acyl-sn-glycerol-3-phosphate acyltransferase converts LPA into phosphatidic acid (1,2-diacyl-sn-glycerol 3-phosphate) by esterifying an acyl-group to the sn-2 position of the glycerol backbone. Next, magnesium-dependent phosphatidate phosphatase catalyzes the conversion of phosphatidic acid into diacylglycerol. Last, the enzyme diacylglycerol O-acyltransferase synthesizes triacylglycerol from diacylglycerol and a fatty acyl-CoA.

Reactions among these elements:
1. Dihydroxyacetone phosphate + NADH => Glycerol 3-phosphate + NAD; catalysed by Glycerol-3-phosphate dehydrogenase [NAD(+)], cytoplasmic
2. Eicosanoyl-CoA + Glycerol 3-phosphate => Coenzyme A + LysoPA(20:0/0:0); catalysed by Glycerol-3-phosphate acyltransferase (Gpat2)
3. LysoPA(20:0/0:0) + Osbondoyl-CoA => Coenzyme A + PA(20:0/22:5(4Z,7Z,10Z,13Z,16Z)); catalysed by 1-Acyl-sn-glycerol-3-phosphate acyltransferase
4. PA(20:0/22:5(4Z,7Z,10Z,13Z,16Z)) + Water => DG(20:0/22:5(4Z,7Z,10Z,13Z,16Z)/0:0) + Phosphate; catalysed by Phosphatidate phosphatase
5. DG(20:0/22:5(4Z,7Z,10Z,13Z,16Z)/0:0) + Myristoleoyl-CoA => TG(20:0/22:5(4Z,7Z,10Z,13Z,16Z)/14:1(9Z)) + Coenzyme A; catalysed by Diacylglycerol O-acyltransferase

Proteins:
Glycerol-3-phosphate dehydrogenase [NAD(+)], cytoplasmic (Gpd1, Q5I0F4)

Metabolites:
Coenzyme A; DG(20:0/22:5(4Z,7Z,10Z,13Z,16Z)/0:0); Dihydroxyacetone phosphate; Eicosanoyl-CoA; Glycerol 3-phosphate; Hydrogen Ion; LysoPA(20:0/0:0); Myristoleoyl-CoA; NAD; NADH; Osbondoyl-CoA; PA(20:0/22:5(4Z,7Z,10Z,13Z,16Z)); Phosphate; TG(20:0/22:5(4Z,7Z,10Z,13Z,16Z)/14:1(9Z)); Water